Path2Models BMID000000142788: Geraniol degradation
Organism: Bordetella bronchiseptica 253
9 reactions and 15 genes.
The model assigns no subsystems; reactions are grouped by the KEGG pathway of their KEGG reaction, so a group may be only a fragment of its pathway. Arrows are two-way because the pipeline did not curate directions.

reaction | equation | compartment | EC | gene rule | PMID
MNXR17832_i: 3-hydroxy-5-methylhex-4-enoyl-CoA hydro-lyase | H2O + (2E)-5-methylhexa-2,4-dienoyl-CoA <=> 3-hydroxy-5-methylhex-4-enoyl-CoA | intracellular | 4.2.1.-, 4.2.1.17 | BN112_1721 or BN112_2326 or BN112_2673 or BN112_2810 or BN112_3050 or BN112_3809 or BN112_3834 or BN112_3939 or BN112_4321 | -
MNXR17833_i: 3-hydroxy-5-methylhex-4-enoyl-CoA:NAD+ oxidoreductase | H(+) + NADH(2-) + 5-methyl-3-oxo-4-hexenoyl-CoA <=> 3-hydroxy-5-methylhex-4-enoyl-CoA + NAD(+) | intracellular | 1.1.1.35 | BN112_1721 | -
MNXR17827_i: R08087 | H2O + (R)-(+)-citronellal + NAD(+) <=> H(+) + H(+) + NADH(2-) + citronellate | intracellular | 1.2.1.- | BN112_2684 | -
MNXR17835_i: R08096 | H2O + (S)-(-)-citronellal + NAD(+) <=> H(+) + H(+) + NADH(2-) + citronellate | intracellular | 1.2.1.- | BN112_2684 | -
MNXR61377_i: alcohol dehydrogenase [NAD(P)+] | (R)-(+)-citronellol + NAD(+) <=> H(+) + NADH(2-) + (R)-(+)-citronellal | intracellular | 1.1.1.- | BN112_2684 | -
MNXR17824_i: R08084 | H(+) + (R)-(+)-citronellal + NADPH <=> NADP(+) + (R)-(+)-citronellol | intracellular | 1.1.1.183 | BN112_2684 | -
MNXR61378_i: alcohol dehydrogenase [NAD(P)+] | H(+) + NADH(2-) + (S)-(-)-citronellal <=> NAD(+) + (S)-(-)-citronellol | intracellular | 1.1.1.- | BN112_2684 | -
MNXR60652_i: R08089 | AH2 + Geranoyl-CoA <=> citronellyll-CoA + an oxidized electron acceptor | intracellular | 1.3.99.- | BN112_3706 | -
MNXR56735_i: 3-hydroxy-3-(4-methylpent-3-en-1-yl)glutaryl-CoA acetate-lyase (7-methyl-3-oxooct-6-enoyl-CoA-forming) | 4 H(+) + acetate + 7-methyl-3-oxooct-6-enoyl-CoA OK <=> 4 H(+) + 3-hydroxy-3-(4-methylpent-3-en-1-yl)glutaryl-CoA(5-) | intracellular | 4.1.3.26, 4.1.3.4 | BN112_0926 or BN112_2721 or BN112_2908 or BN112_3174 | -